Helicobacter_pylori_J99_SEED_model (yw595/SEED), a genome-scale metabolic model of Helicobacter pylori J99: subsystems with one or two reactions

1. ATP:acetate phosphotransferase, EC 2.7.2.15
   ATP + Acetate + H+ <-> ADP + Acetylphosphate  (cytosol)
   Genes: peg.836
Subsystem: Fermentations: Mixed acid

1. L-serine ammonia-lyase, EC 4.3.1.15
   L-Serine -> NH3 + Pyruvate  (cytosol)
   Genes: peg.119
2. L-Alanine:NAD+ oxidoreductase (deaminating), EC 1.4.1.1
   H2O + NAD + L-Alanine <-> NADH + NH3 + Pyruvate + H+  (cytosol)
   Genes: peg.1424
Subsystem: Pyruvate Alanine Serine Interconversions

1. L-Valine:2-oxoglutarate aminotransferase, EC 2.6.1.6
   2-Oxoglutarate + L-Valine <-> L-Glutamate + 3-Methyl-2-oxobutanoate  (cytosol)
   Genes: peg.1357
2. L-Alanine racemase, EC 5.1.1.1
   L-Alanine <-> D-Alanine  (cytosol)
   Genes: peg.872
Subsystem: Alanine biosynthesis

1. L-Isoleucine:2-oxoglutarate aminotransferase, EC 2.6.1.42
   2-Oxoglutarate + L-Isoleucine <-> L-Glutamate + 3MOP  (cytosol)
   Genes: peg.1357
2. Propanoyl-CoA:acetyl-CoA C-acyltransferase, EC 2.3.1.16
   Acetyl-CoA + Propionyl-CoA <-> CoA + 2-Methylacetoacetyl-CoA  (cytosol)
   Genes: peg.634
Subsystem: Isoleucine degradation

1. UDP-N-acetylmuramoyl-L-alanyl-D-glutamate:meso-2,6-, EC 6.3.2.13
   ATP + meso-2,6-Diaminopimelate + UDP-N-acetylmuramoyl-L-alanyl-D-glutamate -> ADP + Phosphate + H+ + UDP-N-acetylmuramoyl-L-alanyl-D-gamma-glutamyl-meso-2-6-diaminopimelate  (cytosol)
   Genes: peg.1383
Subsystem: Methicillin resistance in Staphylococci

1. D-Ribose-5-phosphate ketol-isomerase, EC 5.3.1.6
   ribose-5-phosphate <-> D-Ribulose5-phosphate  (cytosol)
   Genes: peg.517
Subsystem: D-ribose utilization

1. Dimethylallyl-diphosphate:isopentenyl-diphosphate, EC 2.5.1.10
   Isopentenyldiphosphate + DMAPP -> PPi + Geranyldiphosphate  (cytosol)
   Genes: peg.860
2. Geranyl-diphosphate:isopentenyl-diphosphate geranyltrans-transferase, EC 2.5.1.10
   Isopentenyldiphosphate + Geranyldiphosphate -> PPi + Farnesyldiphosphate  (cytosol)
   Genes: peg.860
Subsystem: Carotenoids

1. L-1-Pyrroline-5-carboxylate:NAD+ oxidoreductase, EC 1.5.1.12
   2 H2O + NAD + 1-Pyrroline-5-carboxylate <-> NADH + L-Glutamate + H+  (cytosol)
   Genes: peg.48
2. L-Arginine amidinohydrolase, EC 3.5.3.1
   H2O + L-Arginine <-> Ornithine + Urea  (cytosol)
   Genes: peg.1423
Subsystem: Arginine and Ornithine Degradation

1. dUTP nucleotidohydrolase, EC 3.6.1.23
   H2O + dUTP -> PPi + dUMP  (cytosol)
   Genes: peg.795
Subsystem: Nudix proteins (nucleoside triphosphate hydrolases)

1. 10-Formyltetrahydrofolate amidohydrolase, EC 3.5.1.10
   H2O + 10-Formyltetrahydrofolate -> Formate + H+ + Tetrahydrofolate  (cytosol)
   Genes: peg.1323
2. 5-Formyltetrahydrofolate cyclo-ligase (ADP-forming), EC 6.3.3.2
   ATP + 5-Formyltetrahydrofolate -> ADP + Phosphate + 5-10-Methenyltetrahydrofolate  (cytosol)
   Genes: peg.694
Subsystem: One-carbon metabolism by tetrahydropterines

1. 3-Phospho-D-glycerate:NAD+ 2-oxidoreductase, EC 1.1.1.95
   NAD + 3-Phosphoglycerate <-> NADH + H+ + 3-Phosphonooxypyruvate  (cytosol)
   Genes: peg.979
2. 3-Phosphoserine:2-oxoglutarate aminotransferase, EC 2.6.1.52
   2-Oxoglutarate + phosphoserine <-> L-Glutamate + 3-Phosphonooxypyruvate  (cytosol)
   Genes: peg.669
Subsystem: Serine Biosynthesis

1. ATP:acetate phosphotransferase, EC 2.7.2.1
   ATP + H+ + Propionate <-> ADP + Propionyl phosphate  (cytosol)
   Genes: peg.836
Subsystem: Threonine anaerobic catabolism gene cluster

1. Succinyl-CoA:3-oxo-acid CoA-transferase, EC 2.8.3.5
   Succinyl-CoA + Acetoacetate <-> Succinate + Acetoacetyl-CoA  (cytosol)
   Genes: peg.632 and peg.633
2. L-Leucine:2-oxoglutarate aminotransferase, EC 2.6.1.6
   2-Oxoglutarate + L-Leucine <-> L-Glutamate + 4MOP  (cytosol)
   Genes: peg.1357
Subsystem: Leucine Degradation and HMG-CoA Metabolism

1. UDPglucose 4-epimerase, EC 5.1.3.2
   UDP-glucose <-> UDP-galactose  (cytosol)
   Genes: peg.1015
Subsystem: N-linked Glycosylation in Bacteria

1. Superoxide:superoxide oxidoreductase, EC 1.15.1.1
   2 O2- -> O2 + H2O2  (cytosol)
   Genes: peg.987
2. hydrogen-peroxide:hydrogen-peroxide oxidoreductase, EC 1.11.1.21, 1.11.1.6
   2 H2O2 -> 2 H2O + O2  (cytosol)
   Genes: (peg.433) or (peg.805)
Subsystem: Protection from Reactive Oxygen Species

1. sn-Glycerol-3-phosphate:NADP+ 2-oxidoreductase, EC 1.1.1.94
   NADP + Glycerol-3-phosphate <-> NADPH + H+ + Glycerone-phosphate  (cytosol)
   Genes: peg.891
2. sn-Glycerol-3-phosphate:NAD+ 2-oxidoreductase, EC 1.1.1.8
   NAD + Glycerol-3-phosphate <-> NADH + H+ + Glycerone-phosphate  (cytosol)
   Genes: peg.891
Subsystem: Glycerol and Glycerol-3-phosphate Uptake and Utilization

1. 1-(5'-Phosphoribosyl)-5-amino-4-(N-succinocarboxamide)-imidazole, EC 4.3.2.2
   SAICAR <-> Fumarate + AICAR  (cytosol)
   Genes: peg.1034
2. ATP:D-ribose-5-phosphate pyrophosphotransferase, EC 2.7.6.1
   ATP + ribose-5-phosphate <-> AMP + PRPP  (cytosol)
   Genes: peg.675
Subsystem: De Novo Purine Biosynthesis

1. Sedoheptulose 1,7-bisphosphate D-glyceraldehyde-3-phosphate-lyase, EC 4.1.2.13
   Sedoheptulose 1,7-bisphosphate <-> Glycerone-phosphate + D-Erythrose4-phosphate  (cytosol)
   Genes: peg.161
Subsystem: Calvin-Benson cycle

1. 5,10-Methenyltetrahydrofolate 5-hydrolase(decyclizing), EC 6.3.4.3
   H2O + 5-10-Methenyltetrahydrofolate <-> H+ + 10-Formyltetrahydrofolate  (cytosol)
   Genes: peg.520
Subsystem: Serine-glyoxylate cycle

1. acetyl-CoA:phosphate acetyltransferase, EC 2.3.1.8
   Phosphate + H+ + Propionyl-CoA <-> CoA + Propionyl phosphate  (cytosol)
   Genes: peg.837
Subsystem: Propanediol utilization

1. rxn04674, EC 2.1.1.-
   S-Adenosyl-L-methionine + Demethylphylloquinone -> S-Adenosyl-homocysteine + H+ + Vitamin K1  (cytosol)
   Genes: peg.1372
Subsystem: Menaquinone and Phylloquinone Biosynthesis

1. rxn05938, EC 1.2.7.1
   CO2 + Acetyl-CoA + H+ + Reducedferredoxin <-> CoA + Pyruvate + Oxidizedferredoxin  (cytosol)
   Genes: peg.1030 and peg.1031 and peg.1032 and peg.1033
Subsystem: Pyruvate:ferredoxin oxidoreductase

1. Uracil hydro-lyase (adding D-ribose 5-phosphate), EC 4.2.1.70
   Uracil + ribose-5-phosphate <-> H2O + Pseudouridine 5'-phosphate  (cytosol)
   Genes: (peg.1014) or (peg.318) or (peg.678)
Subsystem: tRNA processing

1. L-Glutamate:tRNA(Glu) ligase (AMP-forming), EC 6.1.1.24
   ATP + L-Glutamate + H+ + tRNA-Glu -> PPi + AMP + L-Glutamyl-tRNA-Glu  (cytosol)
   Genes: peg.424
Subsystem: Glu-tRNA(Gln) transamidation

1. 4-Hydroxy-2-oxoglutarate glyoxylate-lyase, EC 4.1.3.16
   4-Hydroxy-2-oxoglutarate <-> Pyruvate + Glyoxalate  (cytosol)
   Genes: peg.1020
Subsystem: Glyoxylate bypass

1. 6-Phospho-D-glucono-1,5-lactone lactonohydrolase, EC 3.1.1.31
   H2O + 6-phospho-D-glucono-1-5-lactone <-> H+ + 6-Phospho-D-gluconate  (cytosol)
   Genes: peg.1023
Subsystem: Entner-Doudoroff Pathway

1. ATP:pyruvate,water phosphotransferase, EC 2.7.9.2
   H2O + ATP + Pyruvate -> Phosphate + AMP + Phosphoenolpyruvate + H+  (cytosol)
   Genes: peg.110
Subsystem: Pyruvate metabolism I: anaplerotic reactions, PEP

1. Ferrocytochrome-c:oxygen oxidoreductase, EC 1.9.3.1
   O2 + 4 H+ + 4 Cytochrome c2+ <-> 2 H2O + 4 Cytochrome c3+  (cytosol)
   Genes: peg.131 and peg.132 and peg.133 and peg.134
Subsystem: Terminal cytochrome C oxidases

1. Chorismate pyruvatemutase, EC 5.4.99.5
   Chorismate -> Prephenate  (cytosol)
   Genes: (peg.275) or (peg.611)
Subsystem: Chorismate Synthesis

1. GTP 7,8-8,9-dihydrolase, EC 3.5.4.16
   H2O + GTP -> Formate + H+ + 7,8-Dihydroneopterin 3'-triphosphate  (cytosol)
   Genes: peg.858 and peg.859
Subsystem: tRNA modification Archaea Henri

1. Urea amidohydrolase, EC 3.5.1.5
   H2O + 2 H+ + Urea -> CO2 + 2 NH3  (cytosol)
   Genes: peg.67 and peg.68 and peg.62 and peg.65 and peg.64 and peg.63
Subsystem: Transport of Nickel and Cobalt